641147.8 (emmamglass/ProbioticsAndWomensHealth): Benzoate degradation
Organism: Simonsiella muelleri ATCC 29453
3 reactions and 2 genes.
The model file names no subsystems; reactions are grouped by the subsystem or pathway that their identifiers have in BiGG, VMH, KEGG or MetaCyc, so a group may be only a fragment of its pathway.
Gene identifiers with a prefix, such as amq:AMETH_1373, appear to be sequence matches in KEGG and can belong to other species.

reaction | equation | compartment | EC | gene rule | PMID
4-Carboxymuconolactone carboxy-lyase | 4-Carboxymuconolactone + H+ -> 3-oxoadipate-enol-lactone + CO2 | cytosol | 4.1.1.44 | amq:AMETH_1373 | -
benzoate 1,2-dioxygenase | NADH + O2 + H+ + Benzoate -> cis-1,2-dihydroxybenzoate + NAD | cytosol | 1.14.12.10 | pym:AK972_2991 | -
rxn03898 | NADPH + O2 + H+ + Benzoate -> NADP + cis-1,2-dihydroxybenzoate | cytosol | 1.14.12.10 | pym:AK972_2991 | -